AGORA2 Helicobacter pylori Hp H 45: Nucleotide interconversion
Organism: Helicobacter pylori Hp H 45
52 reactions and 33 genes.
Reactions are grouped by the subsystem they have in other AGORA2 strains.

1. 2,3-Cyclic UMP 3-nucleotidohydrolase, EC 3.1.4.16
   2,3-cyclic UMP(1-) + H2O => 3-UMP(2-) + H+  (cytoplasm)
   Genes: WP_001228618.1 or AYS09_RS00015

2. 2,3-Cyclic CMP 3-nucleotidohydrolase, EC 3.1.4.16
   2,3-Cyclic CMP + H2O => 3-cmp + H+  (cytoplasm)
   Genes: AYS09_RS00015 or WP_001228618.1

3. 2,3-Cyclic AMP 3-nucleotidohydrolase, EC 3.1.4.16
   2,3-Cyclic AMP + H2O => 3-AMP(2-) + H+  (cytoplasm)
   Genes: AYS09_RS00015 or WP_001228618.1

4. 2,3-Cyclic GMP 3-nucleotidohydrolase, EC 3.1.4.16
   2,3-Cyclic GMP + H2O => 3-GMP + H+  (cytoplasm)
   Genes: AYS09_RS00015 or WP_001228618.1

5. Adenylate Kinase, EC 2.7.4.3
   AMP + ATP <=> 2 ADP  (cytoplasm)
   Genes: 992050.3.664_17.peg

6. adenylate kinase (Inorganic triphosphate), EC 2.7.4.3
   AMP + triphosphate(5-) <=> ADP + Diphosphate  (cytoplasm)
   Genes: WP_000811242.1 or AYS09_RS03255

7. Adentylate Kinase (GTP), EC 2.7.4.10, 2.7.4.4
   AMP + GTP <=> ADP + GDP  (cytoplasm)
   Genes: 992050.3.664_17.peg

8. Adenosine Kinase, EC 2.7.1.20, 2.7.1.74
   Adenosine + ATP => ADP + AMP + H+  (cytoplasm)
   Genes: WP_000601271.1 or AYS09_RS04335

9. 3, 5-Bisphosphate Nucleotidase, EC 3.1.3.7, 3.1.3.97
   H2O + adenosine 3,5-bismonophosphate(4-) => AMP + phosphate  (cytoplasm)

10. Cytidylate Kinase (CMP), EC 2.7.4.14, 2.7.4.25
   ATP + CMP <=> ADP + CDP  (cytoplasm)

11. adenylate kinase (CTP)
   AMP + CTP <=> ADP + CDP  (cytoplasm)
   Genes: 992050.3.664_17.peg

12. Nucleoside-Diphosphate Kinase (ATP:CDP), EC 2.7.4.6
   ATP + CDP <=> ADP + CTP  (cytoplasm)
   Genes: AYS09_RS00460 or ndk [WP_000813730.1]

13. dCTP deaminase, EC 3.5.4.13
   CTP + H2O + H+ => Ammonium + UTP  (cytoplasm)
   Genes: AYS09_RS02115 or WP_000523102.1

14. CTP Synthase (NH3), EC 6.3.4.2
   ATP + Ammonium + UTP => ADP + CTP + 2 H+ + phosphate  (cytoplasm)
   Genes: AYS09_RS01215

15. Nucleoside-Diphosphate Kinase (ATP:UDP), EC 2.7.4.6
   ATP + UDP <=> ADP + UTP  (cytoplasm)
   Genes: 992050.3.98_16.peg

16. Uridine triphosphate:AMP phosphotransferase, EC 2.7.4.10
   AMP + UTP <=> ADP + UDP  (cytoplasm)
   Genes: 992050.3.664_17.peg

17. Ribonucleoside-Diphosphate Reductase (CDP), EC 1.17.4.1
   CDP + Reduced thioredoxin => dCDP + H2O + Oxidized thioredoxin  (cytoplasm)
   Genes: AYS09_RS02155 or AYS09_RS03545

18. adenylate kinase (dCTP)
   AMP + dCTP <=> ADP + dCDP  (cytoplasm)
   Genes: 992050.3.664_17.peg

19. Nucleoside-Diphosphate Kinase (ATP:dCDP), EC 2.7.4.6
   ATP + dCDP <=> ADP + dCTP  (cytoplasm)
   Genes: AYS09_RS00460 or ndk [WP_000813730.1]

20. dCTP deaminase, EC 3.5.4.13
   dCTP + H2O + H+ => dUTP + Ammonium  (cytoplasm)
   Genes: AYS09_RS02115 or WP_000523102.1

21. adenylate kinase (dUTP)
   AMP + dUTP <=> ADP + dUDP  (cytoplasm)
   Genes: 992050.3.664_17.peg

22. Nucleoside-Diphosphate Kinase (ATP:dUDP), EC 2.7.4.6
   ATP + dUDP <=> ADP + dUTP  (cytoplasm)
   Genes: AYS09_RS00460 or ndk [WP_000813730.1]

23. ATP:dUMP Phosphotransferase, EC 3.2.1.18
   ATP + dUMP <=> ADP + dUDP  (cytoplasm)
   Genes: AYS09_RS01075 or gmk [WP_000551231.1] or WP_000289708.1

24. Deoxyguanylate Kinase (dGMP:ATP), EC 2.7.4.12, 2.7.4.13, 2.7.4.8
   ATP + dGMP <=> ADP + dGDP  (cytoplasm)
   Genes: AYS09_RS01075 or gmk [WP_000551231.1] or AYS09_RS01075 or gmk [WP_000551231.1]

25. adenylate kinase (dGTP)
   AMP + dGTP <=> ADP + dGDP  (cytoplasm)
   Genes: 992050.3.664_17.peg

26. Nucleoside-Diphosphate Kinase (ATP:dGDP), EC 2.7.4.6
   ATP + dGDP <=> ADP + dGTP  (cytoplasm)
   Genes: AYS09_RS00460 or ndk [WP_000813730.1]

27. Deoxyuridine Phosphorylase, EC 2.4.2.1, 2.4.2.2, 2.4.2.3, 2.4.2.4
   Deoxyuridine + phosphate <=> 2-Deoxy-D-ribose 1-phosphate + uracil  (cytoplasm)
   Genes: AYS09_RS05170 or WP_000187676.1 or WP_000725487.1 or WP_000922980.1

28. Nucleoside-Diphosphate Kinase (ATP:GDP), EC 2.7.4.6
   ATP + GDP <=> ADP + GTP  (cytoplasm)
   Genes: AYS09_RS00460 or ndk [WP_000813730.1]

29. Nucleoside-Diphosphate Kinase (ATP:DIDP), EC 2.7.4.6
   ATP + dIDP <=> ADP + dITP(4-)  (cytoplasm)
   Genes: ndk [WP_000813730.1]

30. Nucleoside-Diphosphate Kinase (ATP:IDP), EC 2.7.4.6
   ATP + IDP(3-) <=> ADP + ITP(3-)  (cytoplasm)
   Genes: AYS09_RS00460 or ndk [WP_000813730.1]

31. ATP:nucleoside-phosphate phosphotransferase
   ATP + Nucleoside phosphate <=> ADP + Nucleoside diphosphate  (cytoplasm)
   Genes: AYS09_RS01075 or gmk [WP_000551231.1]

32. guanosine-3,5-bis(diphosphate) 3-diphosphatase, EC 3.1.7.2
   H2O + Guanosine 3,5-bis(diphosphate) => GDP + Diphosphate  (cytoplasm)
   Genes: AYS09_RS04050

33. Purine-Nucleoside Phosphorylase (Adenosine), EC 2.4.2.1
   Adenosine + phosphate <=> Adenine + alpha-D-Ribose 1-phosphate  (cytoplasm)
   Genes: AYS09_RS05170 or WP_000725487.1 or WP_000187676.1 or WP_000922980.1

34. Purine-Nucleoside Phosphorylase (Xanthosine), EC 2.4.2.-, 2.4.2.1
   phosphate + xanthosine <=> alpha-D-Ribose 1-phosphate + Xanthine  (cytoplasm)
   Genes: AYS09_RS05170 or WP_000187676.1 or WP_000725487.1 or WP_000922980.1

35. Ribonucleoside-Diphosphate Reductase (ADP), EC 1.17.4.1
   ADP + Reduced thioredoxin => dADP + H2O + Oxidized thioredoxin  (cytoplasm)
   Genes: AYS09_RS02155 or AYS09_RS03545

36. adenylate kinase (dATP)
   AMP + dATP <=> ADP + dADP  (cytoplasm)
   Genes: 992050.3.664_17.peg

37. guanylate kinase (GMPdATP), EC 2.7.4.8
   dATP + GMP <=> dADP + GDP  (cytoplasm)
   Genes: AYS09_RS01075 or gmk [WP_000551231.1]

38. Nucleoside-Diphosphate Kinase (ATP:dADP), EC 2.7.4.6
   ATP + dADP <=> ADP + dATP  (cytoplasm)
   Genes: AYS09_RS00460 or ndk [WP_000813730.1]

39. ATP:AMP Phosphotransferase Ec:2.7.4.11
   ATP + dAMP(2-) <=> ADP + dADP  (cytoplasm)
   Genes: WP_000811242.1 or AYS09_RS03255

40. Ribonucleoside-Diphosphate Reductase (GDP), EC 1.17.4.1
   GDP + Reduced thioredoxin => dGDP + H2O + Oxidized thioredoxin  (cytoplasm)
   Genes: AYS09_RS02155 or AYS09_RS03545

41. Ribonucleoside-Diphosphate Reductase (UDP), EC 1.17.4.1
   Reduced thioredoxin + UDP => dUDP + H2O + Oxidized thioredoxin  (cytoplasm)
   Genes: AYS09_RS02155 or AYS09_RS03545

42. Sulfate Adenylyltransferase, EC 2.7.7.4
   ATP + H+ + sulfate => 5-adenylyl sulfate(2-) + Diphosphate  (cytoplasm)
   Genes: 992050.3.1075_11.peg or 992050.3.1332_11.peg or 992050.3.1333_11.peg or 992050.3.375_11.peg or 992050.3.867_11.peg

43. Thymidylate Synthase, EC 2.1.1.45
   dUMP + 5,10-Methylenetetrahydrofolate => 7,8-Dihydrofolate + dTMP  (cytoplasm)

44. DTMP Kinase, EC 2.7.4.12, 2.7.4.13, 2.7.4.9
   ATP + dTMP => ADP + dTDP  (cytoplasm)
   Genes: AYS09_RS06745 or WP_000289708.1

45. adenylate kinase (dTTP)
   AMP + dTTP <=> ADP + dTDP  (cytoplasm)
   Genes: 992050.3.664_17.peg

46. Nucleoside-Diphosphate Kinase (ATP:dTDP), EC 2.7.4.6
   ATP + dTDP <=> ADP + dTTP  (cytoplasm)
   Genes: AYS09_RS00460 or ndk [WP_000813730.1]

47. UMP Kinase, EC 2.7.4.14, 2.7.4.22, 2.7.4.4
   ATP + UMP <=> ADP + UDP  (cytoplasm)
   Genes: WP_000811242.1 or AYS09_RS03255 or gmk [WP_000551231.1] or AYS09_RS01075

48. Adenylosuccinate Synthase, EC 6.3.4.4
   L-aspartate + GTP + IMP => N6-(1,2-Dicarboxyethyl)-AMP + GDP + 2 H+ + phosphate  (cytoplasm)
   Genes: 992050.3.155.peg

49. Guanylate Kinase (GMP:ATP), EC 2.7.4.8
   ATP + GMP <=> ADP + GDP  (cytoplasm)
   Genes: gmk [WP_000551231.1] or AYS09_RS01075 or gmk [WP_000551231.1] or AYS09_RS01075

50. GMP Reductase, EC 1.7.1.7
   GMP + 2 H+ + NADPH => IMP + NADP+ + Ammonium  (cytoplasm)
   Genes: 992050.3.910.peg

51. IMP Dehydrogenase, EC 1.1.1.205
   H2O + IMP + NAD+ => H+ + NADH + Xanthosine 5-phosphate  (cytoplasm)
   Genes: 992050.3.395_21.peg

52. GMP Synthase, EC 6.3.5.2
   ATP + L-glutamine + H2O + Xanthosine 5-phosphate => AMP + L-glutamate + GMP + 2 H+ + Diphosphate  (cytoplasm)
   Genes: 992050.3.886_17.peg